Brevundimonas-naejangsanensis (paromita98/RECONSTRUCTION-OF-GENOME-SCALE-METABOLIC-MODEL): type I lipoteichoic acid biosynthesis (S. aureus)
Organism: Brevundimonas naejangsanensis
16 reactions and 1 gene.

reaction | equation | compartment | EC | gene rule | PMID
UTP:alpha-D-glucose-1-phosphate uridylyltransferase | UTP + Glucose-1-phosphate ⇌ PPi + UDP-glucose | cytosol | 2.7.7.64, 2.7.7.9 | NZ_CP032707_1_959472_960299 | -
CTP:phosphatidate cytidyltransferase | CTP + 1,2-diacyl-sn-glycerol 3-phosphate ⇌ PPi + H+ + CDP-diacylglycerol | cytosol | 2.7.7.41 | - | -
CDP-diacylglycerol synthetase (n-C12:0) | CTP + 1,2-didodecanoyl-sn-glycerol 3-phosphate → PPi + H+ + CDP-1,2-didodecanoylglycerol | cytosol | 2.7.7.41 | - | -
CDP-diacylglycerol synthetase (n-C14:0) | CTP + 1,2-ditetradecanoyl-sn-glycerol 3-phosphate → PPi + H+ + CDP-1,2-ditetradecanoylglycerol | cytosol | 2.7.7.41 | - | -
CDP-diacylglycerol synthetase (n-C14:1) | CTP + 1,2-ditetradec-7-enoyl-sn-glycerol 3-phosphate → PPi + H+ + CDP-1,2-ditetradec-7-enoylglycerol | cytosol | 2.7.7.41 | - | -
CDP-diacylglycerol synthetase (n-C16:0) | CTP + 1,2-dihexadecanoyl-sn-glycerol 3-phosphate → PPi + H+ + CDP-1,2-dihexadecanoylglycerol | cytosol | 2.7.7.41 | - | -
CDP-diacylglycerol synthetase (n-C16:1) | CTP + 1,2-dihexadec-9-enoyl-sn-glycerol 3-phosphate → PPi + H+ + CDP-1,2-dihexadec-9-enoylglycerol | cytosol | 2.7.7.41 | - | -
CDP-diacylglycerol synthetase (n-C18:0) | CTP + 1,2-dioctadecanoyl-sn-glycerol 3-phosphate → PPi + H+ + CDP-1,2-dioctadecanoylglycerol | cytosol | 2.7.7.41 | - | -
CDP-diacylglycerol synthetase (n-C18:1) | CTP + 1,2-dioctadec-11-enoyl-sn-glycerol 3-phosphate → PPi + H+ + CDP-1,2-dioctadec-11-enoylglycerol | cytosol | 2.7.7.41 | - | -
isoheptadecanoyl-phosphatidate cytidylyltransferase | CTP + 1,2-diisoheptadecanoyl-sn-glycerol 3-phosphate ⇌ PPi + H+ + CDP-1,2-diisoheptadecanoylglycerol | cytosol | 2.7.7.41 | - | -
anteisoheptadecanoyl-phosphatidate cytidylyltransferase | CTP + 1,2-dianteisoheptadecanoyl-sn-glycerol 3-phosphate ⇌ PPi + H+ + CDP-1,2-dianteisoheptadecanoylglycerol | cytosol | 2.7.7.41 | - | -
isotetradecanoyl-phosphatidate cytidylyltransferase | CTP + 1,2-diisotetradecanoyl-sn-glycerol 3-phosphate ⇌ PPi + H+ + CDP-1,2-diisotetradecanoylglycerol | cytosol | 2.7.7.41 | - | -
isopentadecanoyl-phosphatidate cytidylyltransferase | CTP + 1,2-diisopentadecanoyl-sn-glycerol 3-phosphate ⇌ PPi + H+ + CDP-1,2-diisopentadecanoylglycerol | cytosol | 2.7.7.41 | - | -
anteisopentadecanoyl-phosphatidate cytidylyltransferase | CTP + 1,2-dianteisopentadecanoyl-sn-glycerol 3-phosphate ⇌ PPi + H+ + CDP-1,2-dianteisopentadecanoylglycerol | cytosol | 2.7.7.41 | - | -
isohexadecanoyl-phosphatidate cytidylyltransferase | CTP + 1,2-diisohexadecanoyl-sn-glycerol 3-phosphate ⇌ PPi + H+ + CDP-1,2-diisohexadecanoylglycerol | cytosol | 2.7.7.41 | - | -
CDP-2-O-(3'-hydroxy)geranyl-3-O-geranyl-sn-glycerol synthase | CTP + 2-O-(3’-hydroxy)geranyl-3-O-geranyl-sn-glycerol → PPi + CDP-2-O-(3’-hydroxy)geranyl-3-O-geranyl-sn-glycerol | cytosol | 2.7.7.41 | - | -